P. pastoris model iMT1026 v3 (Ampholyt/ppa-yli-comparison): Vitamin and cofactor biosynthesis
Organism: Komagataella phaffii GS115
17 reactions and 7 genes.

- ATP + Dephospho-CoA -> H+ + ADP + CoA in the mitochondria. dephospho-CoA kinase, mitochondrial (EC 2.7.1.24), no gene assigned.
- H+ + ATP + FMN -> Diphosphate + FAD in the mitochondria. FMN adenylyltransferase (EC 2.7.7.2), no gene assigned.
- H+ + NADH + FMN -> NAD+ + Reduced FMN in the cytosol. FMN reductase (EC 1.5.1.-, 1.5.1.36, 1.5.1.39), no gene assigned.
- H2O + ATP + 5-Formyltetrahydrofolate -> H+ + Phosphate + ADP + 10-Formyltetrahydrofolate in the cytosol. formate-tetrahydrofolate ligase, no gene assigned.
- Oxygen + L-Aspartate -> H+ + H2O2 + Iminoaspartate in the cytosol. L-aspartate oxidase (EC 1.4.3.16), encoded by PAS_chr3_0406.
- Iminoaspartate + Dihydroxyacetone phosphate -> 2 H2O + Phosphate + Quinolinate in the cytosol. quinolinate synthase (EC 2.5.1.72), no gene assigned.
- H2O + NAD+ -> 2 H+ + AMP + Nicotinamide D-ribonucleotide in the cytosol. NAD diphosphatase (EC 3.6.1.9, 3.6.1.22), encoded by PAS_chr1-1_0395.
- H2O + NAD+ -> 2 H+ + AMP + Nicotinamide D-ribonucleotide in the mitochondria. NAD diphosphatase (EC 3.6.1.9), no gene assigned.
- H2O + ATP + Deamino-NAD+ + L-Glutamine -> Diphosphate + H+ + NAD+ + AMP + L-Glutamate in the mitochondria. NAD synthase (glutamine-hydrolysing) (EC 6.3.5.1), no gene assigned.
- ATP + Nicotinate D-ribonucleoside -> H+ + ADP + Nicotinate D-ribonucleotide in the cytosol. Nicotinate D-ribonucleotide synthase (ATP) (EC 2.7.1.-), encoded by PAS_chr4_0912.
- ATP + Nicotinate D-ribonucleoside -> H+ + ADP + Nicotinate D-ribonucleotide in the mitochondria. NICRNS (EC 2.7.1.-), no gene assigned.
- Phosphate + Nicotinate D-ribonucleoside <-> H+ + alpha-D-Ribose 1-phosphate + Nicotinate in the cytosol. nucleotide phosphatase (EC 2.4.2.1), encoded by PAS_chr1-1_0132.
- ATP + NADH -> H+ + ADP + NADPH in the mitochondria. ATP:NADH 2'-phosphotransferase (EC 2.7.1.86), encoded by PAS_chr1-4_0124.
- Biotinyl-5'-AMP + Apo-[carboxylase] -> AMP + Holo-[carboxylase] in the cytosol. Biotinyl-5'-AMP:apo-[carboxylase] ligase (AMP-forming) (EC 6.3.4.9, 6.3.4.10, 6.3.4.11, 6.3.4.15), encoded by PAS_chr3_0569. Closed in the default model.
- 2 H2O + Holo-[carboxylase] -> 2 Peptide + N6-D-Biotinyl-L-lysine in the cytosol. Hydrolase (EC 3.4.-.-), encoded by PAS_chr1-4_0187. Closed in the default model.
- H2O + NAD+ -> H+ + Nicotinamide + ADP-ribose in the cytosol. NAD nucleosidase (EC 3.2.2.5), no gene assigned.
- H2O + NADP -> Phosphate + NAD+ in the cytosol. NADP phosphatase (EC 3.1.3.-), no gene assigned.